Glycerophospholipid metabolism in Francisella tularensis subsp. tularensis
Subsystem of 119856.8 (emmamglass/PATHGENN), a genome-scale metabolic model of Francisella tularensis subsp. tularensis. It holds 14 reactions and 16 genes.
The model file names no subsystems; reactions are grouped by the subsystem or pathway that their identifiers have in BiGG, VMH, KEGG or MetaCyc, so a group may be only a fragment of its pathway.
Gene identifiers with a prefix, such as ftd:AS84_1406, appear to be sequence matches in KEGG and can belong to other species.

1. Glycerophosphodiester phosphodiesterase (Glycerophosphoethanolamine), EC 3.1.4.2, 3.1.4.46
   Glycerophosphoethanolamine + H2O -> Glycerol-3-phosphate + Aminoethanol + H+  (cytosol)
   Genes: ftd:AS84_1406 or ftd:AS84_35

2. CDPdiacylglycerol:sn-glycerol-3-phosphate 3-phosphatidyltransferase, EC 2.7.8.5
   Glycerol-3-phosphate + CDP-diacylglycerol <-> Phosphatidylglycerophosphate + CMP + H+  (cytosol)
   Genes: ftn:FTN_0234 or hth:HTH_1713

3. 1.1.1.8-RXN, EC 1.1.1.94
   NAD + Glycerol-3-phosphate <-> NADH + H+ + Glycerone-phosphate  (cytosol)
   Genes: ftd:AS84_303

4. Glycerol-3-Phosphate Dehydrogenase (Nad(P)+)-(Nadp), EC 1.1.1.94
   NADP + Glycerol-3-phosphate <-> NADPH + H+ + Glycerone-phosphate  (cytosol)
   Genes: ftd:AS84_303

5. RXN-6841, EC 1.1.5.3, 1.1.99.5
   FAD + Glycerol-3-phosphate <-> Glycerone-phosphate + FADH2  (cytosol)
   Genes: fty:CH70_329

6. Phosphatidylglycerol cholinephosphohydrolase, EC 3.1.4.3
   Phosphatidylglycerol + H2O <-> H+ + Glycerol-3-phosphate + 1,2-Diacyl-sn-glycerol  (cytosol)
   Genes: ftd:AS84_624

7. Phosphatidylethanolamine Ethanolaminephosphohydrolase, EC 3.1.4.3
   H2O + Phosphatidylethanolamine <-> Phosphoethanolamine + H+ + 1,2-Diacyl-sn-glycerol  (cytosol)
   Genes: ftd:AS84_624

8. Phosphatidylethanolamine phosphatidohydrolase, EC 3.1.4.4
   Phosphatidylethanolamine + H2O <-> H+ + Aminoethanol + 1,2-diacyl-sn-glycerol 3-phosphate  (cytosol)
   Genes: mmai:sS8_2624 or xtn:FD63_09840

9. Phosphatidylcholine phosphatidohydrolase, EC 3.1.4.4
   H2O + Lecithin <-> H+ + Choline + 1,2-diacyl-sn-glycerol 3-phosphate  (cytosol)
   Genes: mmai:sS8_2624 or xtn:FD63_09840

10. CDP-diacylglycerol:choline O-phosphatidyltransferase, EC 2.7.8.24
   CDP-diacylglycerol + Choline <-> CMP + Lecithin + H+  (cytosol)
   Genes: ftd:AS84_1029

11. CTP:phosphatidate cytidyltransferase, EC 2.7.7.41
   CTP + 1,2-diacyl-sn-glycerol 3-phosphate <-> PPi + CDP-diacylglycerol  (cytosol)
   Genes: ftd:AS84_477

12. Sn-Glycero-3-Phosphocholine Glycerophosphohydrolase, EC 3.1.4.2, 3.1.4.46
   Glycerophosphocholine + H2O -> Choline + H+ + Glycerol-3-phosphate  (cytosol)
   Genes: ftd:AS84_1406 or ftd:AS84_35

13. cardiolipin synthase, EC 2.7.8.-
   2 Phosphatidylglycerol <-> Glycerol + Cardiolipin  (cytosol)
   Genes: fty:CH70_1117 or ftd:AS84_1644 or ftl:FTL_1204 or xph:XppCFBP6546_13635

14. Phsophatidyl-L-serine carboxy-lyase, EC 4.1.1.65
   ps_BS + H+ <-> CO2 + Phosphatidylethanolamine  (cytosol)
   Genes: ftn:FTN_0481